output_orthofinder_from_HS (PaulineGHG/aucomana): tetradecanoate biosynthesis (mitochondria)
Organism: an organism or community that the file does not name
6 reactions and 1 gene.

- an acetoacetyl-[acp] + NADPH + H+ -> a (3R)-3-hydroxybutanoyl-[acp] + NADP+ in the cytosol. acetoacetyl-[acyl-carrier protein] reductase, encoded by SF1097.
- a 3-oxohexanoyl-[acp] + NADPH + H+ -> a (3R)-3-hydroxyhexanoyl-[acp] + NADP+ in the cytosol. 3-hydroxyhexanoyl-[acyl-carrier protein] reductase, encoded by SF1097.
- a 3-oxooctanoyl-[acp] + H+ + NADPH -> NADP+ + a (3R)-3-hydroxyoctanoyl-[acp] in the cytosol. 3-oxo-octanoyl-[acyl-carrier protein] reductase, encoded by SF1097.
- a 3-oxodecanoyl-[acp] + NADPH + H+ -> a (3R)-3-hydroxydecanoyl-[acp] + NADP+ in the cytosol. 3-oxo-decanoyl-[acyl-carrier protein] reductase, encoded by SF1097.
- a 3-oxododecanoyl-[acp] + NADPH + H+ -> a (3R)-3-hydroxydodecanoyl-[acp] + NADP+ in the cytosol. 3-oxo-dodecanoyl-[acyl-carrier protein] reductase, encoded by SF1097.
- a 3-oxotetradecanoyl-[acp] + NADPH + H+ -> a (3R)-3-hydroxytetradecanoyl-[acp] + NADP+ in the cytosol. 3-oxo-meristoyl-[acyl-carrier protein] reductase, encoded by SF1097.